Exchange and demand reactions in an organism or community that the file does not name
Subsystem of bin26_SPAdes_re-assembly_contigs.fa_assembly.RAST.mdl (vicru93/Community-scale-metabolic-modelling-in-AD), a genome-scale metabolic model of an organism or community that the file does not name. It holds 94 reactions.

Boundary reactions, extracellular space, both ways: Deoxyinosine; H2S2O3; ala-L-asp-L; Deoxyguanosine; Phosphate; Gly-Cys; Vitamin B12r; Xylose; Co2+; L-Tryptophan; Thiamin; Enterobactin; Fe2+; L-Methionine S-oxide; Cytidine; Nitrate; fe3; Fumarate; Glucuronate; gly-asp-L; Gly-Tyr; Citrate; Pb; gly-pro-L; Succinate; NO; Gly-Leu; Na+; Zn2+; Ala-His; H2S; Gly-Phe; L-Tyrosine; 5-Aminolevulinate; Cu2+; O2; 4-Hydroxybenzoate; Calomide; GSH; Vitamin B12; L-Serine; CoA; Sulfite; Chorismate; Adenosine; AMP; ala-L-glu-L; Nicotinamide; L-alanylglycine; NH3; H+; H2O; D-Lactate; Ca2+; Cd2+; Tetrathionate; Gly-Met; GMP; Gly-Gln; BIOT; Ala-Gln; Fe-enterochlin; Mg; Methanol; Deoxycytidine; Nitrous oxide; Pyruvate; Formate; gly-glu-L; Thymidine; Glycine; S-Adenosyl-L-methionine; K+; ala-L-Thr-L; Deoxyadenosine; Ala-Leu; Mn2+; met-L-ala-L; PPi; Hg2+; Acetaldehyde; Cbl; D-Galacturonate; Cl-; Deoxyuridine; Uridine; gly-asn-L; Methane; D-Glucose; Cys-Gly; CO2; Acetate; Inosine.

Boundary reactions, cytosol, leaves the system: Biomass.